One subsystem of 1224745.3 (emmamglass/PATHGENN), a genome-scale metabolic model of Clostridioides difficile BJ08: 9 reactions and 11 genes.
The model file names no subsystems; reactions are grouped by the subsystem or pathway that their identifiers have in BiGG, VMH, KEGG or MetaCyc, so a group may be only a fragment of its pathway.
Gene identifiers with a prefix, such as mau:Micau_4936, appear to be sequence matches in KEGG and can belong to other species.

1. 2-Aminomuconate Aminohydrolase, EC 3.5.99.5
   o-Aminomuconate + H2O → 4-Oxalocrotonate + NH3  (cytosol)
   Genes: mau:Micau_4936 or sufl:FIL70_14010

2. Hydorogen-peroxide:hydrogen-peroxide oxidoreductase, EC 1.11.1.21, 1.11.1.6
   2 3-Hydroxyanthranilate + 4 O2 → 2 O2- + Cinnavalininate + 2 H2O2 + 2 H+  (cytosol)
   Genes: rsa:RSal33209_0845

3. Arylformamidase, EC 3.5.1.9
   N-Formylkynurenine + H2O ⇌ L-Kynurenine + Formate + H+  (cytosol)
   Genes: smu:SMU_1172c or pdc:CDIF630_02175

4. Aryl-formylamine amidohydrolase, EC 3.5.1.9
   5-Hydroxy-N-formylkynurenine + H2O ⇌ 5-Hydroxykynurenine + Formate + H+  (cytosol)
   Genes: smu:SMU_1172c or pdc:CDIF630_02175

5. N-Formylanthranilate amidohydrolase, EC 3.5.1.9
   Formylanthranilate + H2O ⇌ Formate + H+ + Anthranilate  (cytosol)
   Genes: smu:SMU_1172c or pdc:CDIF630_02175

6. Indole Acetamide Hydrolase, EC 3.5.1.4
   Indole-3-acetamide + H2O → Indoleacetate + NH3  (cytosol)
   Genes: fbt:D770_25305 or vei:Veis_0353 or lagg:B0E33_10030

7. 3-Indoleacetonitrile aminohydrolase, EC 3.5.5.1
   3-Indoleacetonitrile + 2 H2O ⇌ NH3 + Indoleacetate  (cytosol)
   Genes: lrs:PX52LOC_04805 or cdf:CD630_28420

8. Indole-3-acetaldehyde:NAD+ oxidoreductase, EC 1.2.1.3
   Indoleacetaldehyde + H2O + NAD ⇌ NADH + 2 H+ + Indoleacetate  (cytosol)
   Genes: cdc:CD196_2070

9. 5-Hydroxyindoleacetaldehyde:NAD+ oxidoreductase, EC 1.2.1.3
   5-Hydroxyindoleacetaldehyde + H2O + NAD ⇌ 5-Hydroxyindoleacetate + NADH + 2 H+  (cytosol)
   Genes: cdc:CD196_2070

Subsystem: Tryptophan metabolism